AGORA2 Bacteroides vulgatus ERR2221206: Reactions with no subsystem
Organism: Bacteroides vulgatus ERR2221206
10 reactions and 1 gene.

reaction | equation | compartment | EC | gene rule | PMID
ATP synthase (four protons for one ATP), periplasmatic | ADP [cytosol] + 4 H+ [periplasm] + phosphate [cytosol] → ATP [cytosol] + H2O [cytosol] + 3 H+ [cytosol] | several | - | - | -
cytochrome oxidase bd (ubiquinol-8: 2 protons), periplasmatic | 2 H+ [cytosol] + 0.5 O2 [cytosol] + Ubiquinol-8 [cytosol] → H2O [cytosol] + 2 H+ [periplasm] + Ubiquinone-8 [cytosol] | several | - | - | -
hydrogen:ferredoxin oxidoreductase | Reduced ferredoxin → Oxidized ferredoxin + Hydrogen | cytosol | 1.12.7.2 | - | -
hydrogenase (ubiquinone-8: 2 protons), periplasmatic | Hydrogen [cytosol] + 2 H+ [cytosol] + Ubiquinone-8 [cytosol] → 2 H+ [periplasm] + Ubiquinol-8 [cytosol] | several | - | - | -
NADH dehydrogenase (ubiquinone-8 ) | H+ + NADH + Ubiquinone-8 → NAD+ + Ubiquinol-8 | cytosol | 1.6.5.3 | ERR2221206.contigs.RAST.CDS.3005 | -
NADH dehydrogenase (ubiquinone-8 & 3.5 protons), periplasmatic | 4.5 H+ [cytosol] + NADH [cytosol] + Ubiquinone-8 [cytosol] → 3.5 H+ [periplasm] + NAD+ [cytosol] + Ubiquinol-8 [cytosol] | several | - | - | -
NADH dehydrogenase (demethylmenaquinone-8 & 0 protons) | 2-Demethylmenaquinone 8 + H+ + NADH → 2-Demethylmenaquinol 8 + NAD+ | cytosol | 1.6.5.3 | ERR2221206.contigs.RAST.CDS.3005 | -
cytochrome oxidase bd (menaquinol-8: 2 protons), periplasmatic | 2 H+ [cytosol] + Menaquinol 8 [cytosol] + 0.5 O2 [cytosol] → H2O [cytosol] + 2 H+ [periplasm] + Menaquinone 8 [cytosol] | several | - | - | -
NADH dehydrogenase (menaquinone-8 & 0 protons) | H+ + Menaquinone 8 + NADH → Menaquinol 8 + NAD+ | cytosol | 1.6.5.3 | ERR2221206.contigs.RAST.CDS.3005 | -
bio1 | 0.0030965 10-Formyltetrahydrofolate + 0.0030965 2-Demethylmenaquinone 8 + 0.0030965 5-Methyltetrahydrofolate + 0.0030965 acyl carrier protein + 0.025011 Peptidoglycan polymer (n subunits) + 0.0030965 Adenosylcobalamin + 0.42793 L-alanine + 0.0030965 S-Adenosyl-L-methionine + 0.2467 L-arginine + 0.20083 L-asparagine + 0.20083 L-aspartate + 40.1102 ATP + 0.0030965 calcium(2+) + 0.0030965 Chloride + 0.010648 cardiolipin (tetraoctadecanoyl, n-C18:0) + 0.010648 cardiolipin (14-methyl-hexadecanoyl, anteiso-C17) + 0.010648 cardiolipin (15-methyl-hexadecanoyl, iso-C17) + 0.0030965 CoA + 0.0030965 Co2+ + 0.025011 core oligosaccharide lipid A + 0.084104 CTP + 0.0030965 Cu2+ + 0.076147 L-cysteine + 0.018509 dATP + 0.013535 dCTP + 0.013535 dGTP + DNA replication + 0.02504 dTDP-L-rhamnose + 0.018509 dTTP + 0.0030965 FAD + 0.0030965 Fe2+ + 0.0030965 Fe3+ + 0.21909 L-glutamine + 0.21909 L-glutamate + 0.50987 Glycine + 0.0030965 Reduced glutathione + 0.13541 GTP + 35.5403 H2O + 0.079264 L-histidine + 0.2418 L-isoleucine + 0.0030965 potassium + 0.02504 KDO(2)-lipid IV(A) with laurate + 0.37539 L-leucine + 0.28544 L-lysine + 0.1278 L-methionine + 0.0030965 magnesium + 0.0030965 Mn2+ + 0.0030965 Menaquinone 8 + 0.0030965 NAD+ + 0.0030965 NADP+ + 0.010648 phosphatidylethanolamine (dioctadecanoyl, n-C18:0) + 0.010648 Phosphatidylethanolamine (14-methyl-hexadecanoyl, anteiso-C17) + 0.010648 Phosphatidylethanolamine (15-methyl-hexadecanoyl, iso-C17) + 0.010648 Phosphatidylglycerol (dioctadecanoyl, n-C18:0) + 0.010648 Phosphatidylglycerol (14-methyl-hexadecanoyl, anteiso-C17) + 0.010648 Phosphatidylglycerol (15-methyl-hexadecanoyl, iso-C17) + 0.15452 L-phenylalanine + 0.0030965 Protoheme + 0.18435 L-proline + Protein biosynthesis + 0.0030965 Putrescine + 0.0030965 Pyridoxal 5-phosphate + 0.0030965 Ubiquinone-8 + 0.0030965 Riboflavin + RNA transcription + 0.17946 L-serine + 0.0030965 Siroheme + 0.0030965 sulfate + 0.0030965 Spermidine + 0.0030965 5,6,7,8-Tetrahydrofolate + 0.0030965 Thiamine diphosphate + 0.21107 L-threonine + 0.047202 L-tryptophan + 0.12068 L-tyrosine + 0.025011 Undecaprenyl diphosphate + 0.090832 UTP + 0.35223 L-valine + 0.0030965 Zinc → 0.025011 Peptidoglycan polymer (n-1 subunits) + 40 ADP + 0.0030965 apoprotein + Produced biomass + 0.0030965 Cobinamide + 0.0030965 5,6-Dimethylbenzimidazole + 40 H+ + 39.9969 phosphate + 0.48461 Diphosphate | cytosol | - | - | -